Model Exported from COBRA Toolbox (hongzhonglu/yeast_GEM_multi_omics_analysis): Oxidative phosphorylation
Organism: Saccharomyces cerevisiae S288C
8 reactions and 52 genes.

- ADP + 3 H+ + phosphate -> ATP + 2 H+ + H2O in the cytoplasm. ATP synthase, encoded by ATP8 and ATP6 and OLI1 and ATP1 and ATP3 and ATP16 and ATP5 and ATP17 and ATP2 and ATP7 and ATP14 and ATP18 and ATP4 and ATP15 and TIM11 and ATP20 and ATP19.
- diphosphate + H2O -> H+ + 2 phosphate in the cytoplasm. inorganic diphosphatase, encoded by IPP1.
- H+ + NADH + ubiquinone-6 -> NAD + ubiquinol-6 in the cytoplasm. NADH dehydrogenase, cytosolic/mitochondrial, encoded by NDE2 or NDE1.
- H+ + NADH + ubiquinone-6 -> NAD + ubiquinol-6 in the cytoplasm. NADH:ubiquinone oxidoreductase, encoded by NDI1.
- 2 ATP + H2O -> 2 ADP + H+ + polyphosphate in the cytoplasm. polyphosphate polymerase, c, encoded by VTC4. Volatile esters and polyphosphate curation (PR #337)
- ferrocytochrome c + 1.266 H+ + 0.25 oxygen -> ferricytochrome c + 0.633 H+ + 0.5 H2O in the cytoplasm. ferrocytochrome-c:oxygen oxidoreductase, encoded by (COX1 and COX2 and COX3 and COX9 and CYC7 and COX4 and COX13 and COX6 and COX5B and COX12 and COX8 and COX7) or (COX1 and COX2 and COX3 and COX9 and CYC7 and COX4 and COX13 and COX6 and COX12 and COX8 and COX7 and COX5A) or (COX1 and COX2 and COX3 and COX9 and COX4 and COX13 and COX6 and COX5B and CYC1 and COX12 and COX8 and COX7) or (COX1 and COX2 and COX3 and COX9 and COX4 and COX13 and COX6 and CYC1 and COX12 and COX8 and COX7 and COX5A) or (COX1 and COX2 and COX3 and COX9 and COX23 and COX20 and COX18 and COX16 and COX11 and COX19). MetaNetX ID curated (PR #220)
- 2 ferricytochrome c + 1.266 H+ + ubiquinol-6 -> 2 ferrocytochrome c + 2.532 H+ + ubiquinone-6 in the cytoplasm. ubiquinol:ferricytochrome c reductase, encoded by (COB and COR1 and QCR7 and RIP1 and CYC7 and QCR6 and QCR9 and QCR10 and QCR8 and CYT1 and QCR2) or (COB and COR1 and QCR7 and RIP1 and QCR6 and QCR9 and QCR10 and QCR8 and CYC1 and CYT1 and QCR2).
- 2 ferricytochrome c + 2 thiosulfate <-> 2 ferrocytochrome c + tetrathionate in the cytoplasm. thiosulfate:ferricytochrome-c oxidoreductase, no gene assigned. added after the Biolog update (PR #149); R00029;tetrathionate_S Source | MetaNetX ID curated (PR #220) | KEGG ID curated (PR #220) | model.S(2597,3743) curated (PR #222) | model.S(2598,3743) curated (PR #222)

Genes: ATP8, ATP6, OLI1, ATP1, ATP3, ATP16, ATP5, ATP17, ATP2, ATP7, ATP14, ATP18, ATP4, ATP15, TIM11, ATP20, ATP19, COX1, COX2, COX3, COX9, CYC7, COX4, COX13, COX6, COX5B, COX12, COX8, COX7, COX5A, CYC1, COX23, COX20, COX18, COX16, COX11, COX19, COB, COR1, QCR7, RIP1, QCR6, QCR9, QCR10, QCR8, CYT1, QCR2, IPP1, NDE2, NDE1, NDI1, VTC4